O-glycan degradation in Escherichia coli KTE148
Subsystem of AGORA2 Escherichia coli KTE148, a genome-scale metabolic model of Escherichia coli KTE148, version 2.01. It holds 5 reactions and 3 genes.

1. GD1b synthase (GD1BS)
   CMP-N-acetyl-beta-neuraminate(2-) + ganglioside GM1 <-> CMP + GD1b + H+  (cytosol)
   Genes: WP_000347219.1 or WK7_RS21985

2. GD2 synthase (GD2S)
   N-Acetyl-D-galactosaminyl-1,4-beta-N-acetylneuraminyl-2,3-alpha-D- galactosyl-1,4-beta-D-glucosylceramide + CMP-N-acetyl-beta-neuraminate(2-) <-> CMP + GD2 + H+  (cytosol)
   Genes: WK7_RS21985 or WP_000347219.1

3. GQ1 synthase (GQ1S)
   CMP-N-acetyl-beta-neuraminate(2-) + GT1a <-> CMP + GQ1 + H+  (cytosol)
   Genes: WK7_RS21985 or WP_000347219.1

4. GT1b synthase (GT1BS)
   CMP-N-acetyl-beta-neuraminate(2-) + N-acetylneuraminosyl-D-galactosyl-N-acetyl-D-galactosaminyl-(N-acetylneuraminosyl)-D-galactosyl-D-glucosylceramide dianion <-> CMP + GT1b + H+  (cytosol)
   Genes: WK7_RS21985 or WP_000347219.1

5. Sialidase, Cytosol (Neu2) (NEU23)
   GT1b + H2O -> N-acetylneuraminate + GD1b  (cytosol)
   Genes: WP_000871487.1